Lysine biosynthesis in Methanobrevibacter smithii ATCC 35061
Subsystem of Methanobrevibacter_smithii_ATCC_35061_SEED_model (Waschina/gapseqEval), a genome-scale metabolic model of Methanobrevibacter smithii ATCC 35061. It holds 7 reactions and 3 genes.
The model file names no subsystems; reactions are grouped by the subsystem or pathway that their identifiers have in BiGG, VMH, KEGG or MetaCyc, so a group may be only a fragment of its pathway.

reaction | equation | compartment | EC | gene rule | PMID
rxn01974_c0: LL-2,6-Diaminoheptanedioate 2-epimerase | LL-2,6-Diaminopimelate ⇌ meso-2,6-Diaminopimelate | cytosol_0 | 5.1.1.7 | fig|420247.28.peg.1367 | -
rxn00313_c0: meso 2 6 diaminoheptanedioate carboxy lyase L lysine forming | H+ + meso-2,6-Diaminopimelate → CO2 + L-Lysine | cytosol_0 | 4.1.1.20 | fig|420247.28.peg.1366 | -
rxn02011_c0: UDP N acetylmuramoyl L alanyl D glutamate L meso 2 6 diaminoheptanedioate gamma ligase ADP forming | UDP-N-acetylmuramoyl-L-alanyl-D-glutamate + ATP + meso-2,6-Diaminopimelate → UDP-N-acetylmuramoyl-L-alanyl-D-gamma-glutamyl-meso-2-6-diaminopimelate + H+ + Phosphate + ADP | cytosol_0 | 6.3.2.13 | unknown gene | -
rxn03164_c0: UDP N acetylmuramoyl L alanyl D glutamyl meso 2 6 diaminoheptanedioate D alanyl D alanine ligaseADP forming | ATP + UDP-N-acetylmuramoyl-L-alanyl-D-gamma-glutamyl-meso-2-6-diaminopimelate + Ala-Ala → UDP-N-acetylmuramoyl-L-alanyl-D-glutamyl-6-carboxy-L-lysyl-D-alanyl- D-alanine + H+ + ADP + Phosphate | cytosol_0 | 6.3.2.10, 6.3.2.15 | unknown gene | -
rxn03012_c0: rxn03012 | L-2-Amino-6-oxopimelate → H2O + H+ + tetrahydrodipicolinate | cytosol_0 | 3.5.99.- | unknown gene | -
rxn07441_c0: LL-2,6-diaminoheptanedioate:2-oxoglutarate aminotransferase | 2-Oxoglutarate + LL-2,6-Diaminopimelate ⇌ H2O + L-Glutamate + H+ + tetrahydrodipicolinate | cytosol_0 | 2.6.1.83 | fig|420247.28.peg.1449 | -
rxn02929_c0: 2,3,4,5-Tetrahydrodipicolinate:NADP+ oxidoreductase | H+ + NADPH + Dihydrodipicolinate → NADP + tetrahydrodipicolinate | cytosol_0 | 1.3.1.26 | unknown gene | -

Genes: fig|420247.28.peg.1367, fig|420247.28.peg.1366, fig|420247.28.peg.1449